A KEGG organism pathway
Organism: Prosthecochloris sp. SCSIO W1101 (Prokaryotes > Bacteria > Chlorobiota > Prosthecochloris)
Genes are placed on KEGG's reference pathway by orthology. The organism may not use every step.

Reaction sequence 1 (genes listed for only part of it):
1) Uroporphyrinogen III => Precorrin 2. 2 S-Adenosyl-L-methionine + Uroporphyrinogen III <=> 2 S-Adenosyl-L-homocysteine + Precorrin 2 (R03194, EC 2.1.1.107). Catalysed by uroporphyrin-III C-methyltransferase: OO006_07265; uroporphyrinogen III methyltransferase / synthase: cobA (OO006_03285).
2) Precorrin 2 => Sirohydrochlorin. Precorrin 2 + NAD+ <=> Sirohydrochlorin + NADH + H+ (R03947, EC 1.3.1.76). Catalysed by precorrin-2 dehydrogenase: OO006_03280.
3) Sirohydrochlorin => Cobalt-sirohydrochlorin. Sirohydrochlorin + Cobalt ion <=> Cobalt-sirohydrochlorin + 2 H+ (R05807, EC 4.99.1.3). Catalysed by sirohydrochlorin cobaltochelatase: OO006_07330, OO006_07335.
4) Cobalt-sirohydrochlorin => Cobalt-factor III. Cobalt-sirohydrochlorin + S-Adenosyl-L-methionine <=> Cobalt-factor III + S-Adenosyl-L-homocysteine (R05808, EC 2.1.1.151). Catalysed by precorrin-2/cobalt-factor-2 C20-methyltransferase: cobI (OO006_07365).
5) Cobalt-factor III => Cobalt-precorrin 4. Reaction R11580. No gene is listed for this step.
6) Cobalt-precorrin 4 => Cobalt-precorrin 5A. Cobalt-precorrin 4 + S-Adenosyl-L-methionine <=> Cobalt-precorrin 5A + S-Adenosyl-L-homocysteine (R05810, EC 2.1.1.271). Catalysed by precorrin-4/cobalt-precorrin-4 C11-methyltransferase: OO006_08200.
7) Cobalt-precorrin 5A => Cobalt-precorrin 5B. Reaction R07772. No gene is listed for this step.
8) Cobalt-precorrin 5B => Cobalt-precorrin 6. Cobalt-precorrin 5B + S-Adenosyl-L-methionine <=> Cobalt-precorrin 6 + S-Adenosyl-L-homocysteine (R07773, EC 2.1.1.195). Catalysed by cobalt-precorrin-5B (C1)-methyltransferase: cbiD (OO006_07340).
9) Cobalt-precorrin 6 => Cobalt-dihydro-precorrin 6. Cobalt-precorrin 6 + NADH + H+ <=> Cobalt-dihydro-precorrin 6 + NAD+ (R05812, EC 1.3.1.106). Catalysed by precorrin-6A/cobalt-precorrin-6A reductase: cobK (OO006_07345).
10) Cobalt-dihydro-precorrin 6 => Cobalt-precorrin 7. Cobalt-dihydro-precorrin 6 + S-Adenosyl-L-methionine <=> Cobalt-precorrin 7 + S-Adenosyl-L-homocysteine + CO2 (R07774, EC 2.1.1.196). Catalysed by precorrin-6B C5,15-methyltransferase / cobalt-precorrin-6B C5,C15-methyltransferase: cbiE (OO006_07355).
11) Cobalt-precorrin 7 => Cobalt-precorrin 8. Cobalt-precorrin 7 + S-Adenosyl-L-methionine <=> Cobalt-precorrin 8 + S-Adenosyl-L-homocysteine (R07775, EC 2.1.1.289). Catalysed by precorrin-6B C5,15-methyltransferase / cobalt-precorrin-6B C5,C15-methyltransferase: cbiE.
12) Cobalt-precorrin 8 => Cobyrinate. Reaction R05814. No gene is listed for this step.
13) Cobyrinate => Cob(II)yrinate a,c diamide. Cobyrinate + 2 L-Glutamine + 2 ATP + 2 H2O <=> Cob(II)yrinate a,c diamide + 2 L-Glutamate + 2 ADP + 2 Orthophosphate (R05815, EC 6.3.5.11). Catalysed by cobyrinic acid a,c-diamide synthase: cobB (OO006_03200), OO006_07260.

Reaction sequence 2 (genes listed for only part of it):
1) L-Glutamate => L-Glutamyl-tRNA(Glu). tRNA(Glu) + L-Glutamate + ATP <=> L-Glutamyl-tRNA(Glu) + Diphosphate + AMP (R05578, EC 6.1.1.17). Catalysed by glutamyl-tRNA synthetase: gltX (OO006_02705).
2) L-Glutamyl-tRNA(Glu) => (S)-4-Amino-5-oxopentanoate. L-Glutamyl-tRNA(Glu) + NADPH + H+ <=> (S)-4-Amino-5-oxopentanoate + tRNA(Glu) + NADP+ (R04109, EC 1.2.1.70). Catalysed by glutamyl-tRNA reductase: hemA (OO006_09000).
3) (S)-4-Amino-5-oxopentanoate => 5-Aminolevulinate. 5-Aminolevulinate <=> (S)-4-Amino-5-oxopentanoate (R02272, EC 5.4.3.8). Catalysed by glutamate-1-semialdehyde 2,1-aminomutase: hemL (OO006_00985).
4) 5-Aminolevulinate => Porphobilinogen. 2 5-Aminolevulinate <=> Porphobilinogen + 2 H2O (R00036, EC 4.2.1.24). Catalysed by porphobilinogen synthase: hemB (OO006_09050).
5) Porphobilinogen => Hydroxymethylbilane. 4 Porphobilinogen + H2O <=> Hydroxymethylbilane + 4 Ammonia (R00084, EC 2.5.1.61). Catalysed by hydroxymethylbilane synthase: hemC (OO006_09005).
6) Hydroxymethylbilane => Uroporphyrinogen III. Hydroxymethylbilane <=> Uroporphyrinogen III + H2O (R03165, EC 4.2.1.75). Catalysed by uroporphyrinogen-III synthase: OO006_09010; uroporphyrinogen III methyltransferase / synthase: cobA.
7) Uroporphyrinogen III => Coproporphyrinogen III. Uroporphyrinogen III <=> Coproporphyrinogen III + 4 CO2 (R03197, EC 4.1.1.37). Catalysed by uroporphyrinogen decarboxylase: hemE (OO006_12980).
8) Coproporphyrinogen III => Protoporphyrinogen IX. Coproporphyrinogen III + 2 S-Adenosyl-L-methionine <=> Protoporphyrinogen IX + 2 CO2 + 2 L-Methionine + 2 5'-Deoxyadenosine (R06895, EC 1.3.98.3). Catalysed by oxygen-independent coproporphyrinogen III oxidase: hemN (OO006_09760).
9) Protoporphyrinogen IX => Protoporphyrin. Protoporphyrinogen IX + 3 Quinone <=> Protoporphyrin + 3 Hydroquinone (R09489, EC 1.3.5.3). Catalysed by menaquinone-dependent protoporphyrinogen oxidase: OO006_06625.
10) Protoporphyrin => Heme. Reaction R00310. No gene is listed for this step.

Reaction sequence 3 (genes listed for only part of it):
1) Cob(II)yrinate a,c diamide => Adenosyl cobyrinate a,c diamide. Reaction R12184. No gene is listed for this step.
2) Adenosyl cobyrinate a,c diamide => Adenosyl cobyrinate hexaamide. Adenosyl cobyrinate a,c diamide + 4 L-Glutamine + 4 ATP + 4 H2O <=> Adenosyl cobyrinate hexaamide + 4 L-Glutamate + 4 Orthophosphate + 4 ADP (R05225, EC 6.3.5.10). Catalysed by adenosylcobyric acid synthase: OO006_07140.
3) Adenosyl cobyrinate hexaamide => Adenosyl cobinamide. ATP + Adenosyl cobyrinate hexaamide + (R)-1-Aminopropan-2-ol <=> ADP + Orthophosphate + Adenosyl cobinamide (R07302, EC 6.3.1.10). Catalysed by adenosylcobinamide-phosphate synthase: cbiB (OO006_07130).
4) Adenosyl cobinamide => Adenosyl cobinamide phosphate. Adenosyl cobinamide + ATP <=> Adenosyl cobinamide phosphate + ADP (R05221, EC 2.7.1.156). Catalysed by adenosylcobinamide kinase / adenosylcobinamide-phosphate guanylyltransferase: cobU (OO006_07000). Alternatively: Adenosyl cobinamide + GTP <=> Adenosyl cobinamide phosphate + GDP (R06558, EC 2.7.1.156). Catalysed by adenosylcobinamide kinase / adenosylcobinamide-phosphate guanylyltransferase: cobU.
Alternative to steps 3-4: Adenosyl cobyrinate hexaamide => Adenosyl cobinamide phosphate. Adenosyl cobyrinate hexaamide + D-1-Aminopropan-2-ol O-phosphate + ATP <=> Adenosyl cobinamide phosphate + ADP + Orthophosphate (R06529, EC 6.3.1.10). Catalysed by adenosylcobinamide-phosphate synthase: cbiB.
5) Adenosyl cobinamide phosphate => Adenosine-GDP-cobinamide. Adenosyl cobinamide phosphate + GTP <=> Adenosine-GDP-cobinamide + Diphosphate (R05222, EC 2.7.7.62). Catalysed by adenosylcobinamide kinase / adenosylcobinamide-phosphate guanylyltransferase: cobU.
6) New starting compound: Dimethylbenzimidazole => N1-(5-Phospho-alpha-D-ribosyl)-5,6-dimethylbenzimidazole. Nicotinate D-ribonucleotide + Dimethylbenzimidazole <=> Nicotinate + N1-(5-Phospho-alpha-D-ribosyl)-5,6-dimethylbenzimidazole + H+ (R04148, EC 2.4.2.21). Catalysed by nicotinate-nucleotide--dimethylbenzimidazole phosphoribosyltransferase: cobT (OO006_06995).
7) N1-(5-Phospho-alpha-D-ribosyl)-5,6-dimethylbenzimidazole => alpha-Ribazole. Reaction R04594. No gene is listed for this step.
8) Adenosine-GDP-cobinamide + alpha-Ribazole => Cobamide coenzyme. Cobamide coenzyme + GMP <=> Adenosine-GDP-cobinamide + alpha-Ribazole (R05223, EC 2.7.8.26). Catalysed by adenosylcobinamide-GDP ribazoletransferase: OO006_06985.

Reaction sequence 4 (genes listed for only part of it):
1) Uroporphyrinogen III => Precorrin 2. Reaction R03194 (OO006_07265, cobA), as in step 1 of reaction sequence 1.
2) Precorrin 2 => Precorrin 3A. S-Adenosyl-L-methionine + Precorrin 2 <=> S-Adenosyl-L-homocysteine + Precorrin 3A + H+ (R03948, EC 2.1.1.130). Catalysed by precorrin-2/cobalt-factor-2 C20-methyltransferase: cobI.
3) Precorrin 3A => Precorrin 3B. Reaction R05217. No gene is listed for this step.
4) Precorrin 3B => Precorrin 4. Reaction R05180. No gene is listed for this step.
5) Precorrin 4 => Precorrin 5. S-Adenosyl-L-methionine + Precorrin 4 <=> S-Adenosyl-L-homocysteine + Precorrin 5 (R05181, EC 2.1.1.133). Catalysed by precorrin-4/cobalt-precorrin-4 C11-methyltransferase: OO006_08200.
6) Precorrin 5 => Precorrin 6X. Reaction R05219. No gene is listed for this step.
7) Precorrin 6X => Precorrin 6Y. Precorrin 6Y + NADP+ <=> Precorrin 6X + NADPH + H+ (R05150, EC 1.3.1.54). Catalysed by precorrin-6A/cobalt-precorrin-6A reductase: cobK.
8) Precorrin 6Y => Precorrin 8X. 2 S-Adenosyl-L-methionine + Precorrin 6Y <=> 2 S-Adenosyl-L-homocysteine + Precorrin 8X + CO2 (R05149, EC 2.1.1.132). Catalysed by precorrin-6B C5,15-methyltransferase / cobalt-precorrin-6B C5,C15-methyltransferase: cbiE.
9) Precorrin 8X => Hydrogenobyrinate. Reaction R05177. No gene is listed for this step.
10) Hydrogenobyrinate => Hydrogenobyrinate a,c diamide. Hydrogenobyrinate + 2 L-Glutamine + 2 ATP + 2 H2O <=> Hydrogenobyrinate a,c diamide + 2 Orthophosphate + 2 L-Glutamate + 2 ADP (R05224, EC 6.3.5.9). Catalysed by cobyrinic acid a,c-diamide synthase: cobB, OO006_07260.
11) Hydrogenobyrinate a,c diamide => Cob(II)yrinate a,c diamide. Hydrogenobyrinate a,c diamide + Cobalt ion + ATP + H2O <=> Cob(II)yrinate a,c diamide + Orthophosphate + ADP + H+ (R05227, EC 6.6.1.2). Catalysed by cobaltochelatase CobN: OO006_05225, OO006_07190, cobN (OO006_07215).

Further reactions:
Uroporphyrinogen I => Coproporphyrinogen I. Uroporphyrinogen I <=> Coproporphyrinogen I + 4 CO2 (R04972, EC 4.1.1.37). Catalysed by uroporphyrinogen decarboxylase: hemE.
Protoporphyrin => Magnesium protoporphyrin. ATP + Protoporphyrin + Magnesium cation + H2O <=> ADP + Orthophosphate + Magnesium protoporphyrin + 2 H+ (R03877, EC 6.6.1.1). Catalysed by magnesium chelatase subunit H: bchH (OO006_08325); magnesium chelatase subunit D: family; magnesium chelatase subunit I: OO006_07195, bchI (OO006_08335).
Divinylprotochlorophyllide => Protochlorophyllide. Divinylprotochlorophyllide + 2 H+ <=> Protochlorophyllide (R06271). Catalysed by divinyl protochlorophyllide a 8-vinyl-reductase: bchJ (OO006_01670).
Chlorophyllide => Chlorophyll a. Chlorophyllide + Phytyl diphosphate <=> Chlorophyll a + Diphosphate (R06284, EC 2.5.1.62). Catalysed by chlorophyll/bacteriochlorophyll a synthase: chlG (OO006_07960), chlG (OO006_10815).
Chlorophyllide => 3-Vinylbacteriochlorophyllide a. Chlorophyllide + 2 Reduced ferredoxin + ATP + H2O + 2 H+ <=> 3-Vinylbacteriochlorophyllide a + 2 Oxidized ferredoxin + ADP + Orthophosphate (R09053, EC 1.3.7.15). Catalysed by 3,8-divinyl chlorophyllide a/chlorophyllide a reductase subunit X: OO006_08985; 3,8-divinyl chlorophyllide a/chlorophyllide a reductase subunit Y: bchY (OO006_02340); 3,8-divinyl chlorophyllide a/chlorophyllide a reductase subunit Z: bchZ (OO006_00825).
3-Vinylbacteriochlorophyllide a => 3-Hydroxyethylbacteriochlorophyllide a. 3-Vinylbacteriochlorophyllide a + H2O <=> 3-Hydroxyethylbacteriochlorophyllide a (R09054, EC 4.2.1.165). Catalysed by 3-vinyl bacteriochlorophyllide hydratase: bchF (OO006_08975).
3-Hydroxyethylbacteriochlorophyllide a => Bacteriochlorophyllide a. 3-Hydroxyethylbacteriochlorophyllide a + NAD+ <=> Bacteriochlorophyllide a + NADH + H+ (R09055, EC 1.1.1.396). Catalysed by bacteriochlorophyllide a dehydrogenase: bchC (OO006_08980).
Bacteriochlorophyllide b => Geranylgeranyl bacteriochlorophyllide b. Bacteriochlorophyllide b + Geranylgeranyl diphosphate <=> Geranylgeranyl bacteriochlorophyllide b + Diphosphate (R11517, EC 2.5.1.133). Catalysed by chlorophyll/bacteriochlorophyll a synthase: chlG.
Geranylgeranyl bacteriochlorophyllide b => Bacteriochlorophyll b. Geranylgeranyl bacteriochlorophyllide b + 3 NADPH + 3 H+ <=> Bacteriochlorophyll b + 3 NADP+ (R11518, EC 1.3.1.111). Catalysed by geranylgeranyl diphosphate/geranylgeranyl-bacteriochlorophyllide a reductase: OO006_00120.
Bacteriochlorophyllide a => Geranylgeranyl bacteriochlorophyllide a. Geranylgeranyl diphosphate + Bacteriochlorophyllide a <=> Geranylgeranyl bacteriochlorophyllide a + Diphosphate (R11514, EC 2.5.1.133). Catalysed by chlorophyll/bacteriochlorophyll a synthase: chlG.
Geranylgeranyl bacteriochlorophyllide a => Bacteriochlorophyll a. Bacteriochlorophyll a + 3 NADP+ <=> Geranylgeranyl bacteriochlorophyllide a + 3 NADPH + 3 H+ (R11226, EC 1.3.1.111). Catalysed by geranylgeranyl diphosphate/geranylgeranyl-bacteriochlorophyllide a reductase: OO006_00120.
Chlorophyllide => 3-Hydroxyethylchlorophyllide a. Chlorophyllide + H2O <=> 3-Hydroxyethylchlorophyllide a (R09059, EC 4.2.1.165). Catalysed by 3-vinyl bacteriochlorophyllide hydratase: bchF.
3-Hydroxyethylchlorophyllide a => 3-Hydroxyethylbacteriochlorophyllide a. 3-Hydroxyethylchlorophyllide a + 2 Reduced ferredoxin + ATP + H2O + 2 H+ <=> 3-Hydroxyethylbacteriochlorophyllide a + 2 Oxidized ferredoxin + ADP + Orthophosphate (R09060, EC 1.3.7.15). Catalysed by 3,8-divinyl chlorophyllide a/chlorophyllide a reductase subunit X: OO006_08985; 3,8-divinyl chlorophyllide a/chlorophyllide a reductase subunit Y: bchY; 3,8-divinyl chlorophyllide a/chlorophyllide a reductase subunit Z: bchZ.
Chlorophyllide => 8-Ethyl-12-methyl-3-vinylbacteriochlorophyllide d. Chlorophyllide + H2O <=> 8-Ethyl-12-methyl-3-vinylbacteriochlorophyllide d + Methanol + CO2 (R09061, EC 3.1.1.100). Catalysed by chlorophyllide a hydrolase: OO006_06325.
8-Ethyl-12-methyl-3-vinylbacteriochlorophyllide d => 8,12-Diethyl-3-vinylbacteriochlorophyllide d. 8-Ethyl-12-methyl-3-vinylbacteriochlorophyllide d + S-Adenosyl-L-methionine <=> 8,12-Diethyl-3-vinylbacteriochlorophyllide d + S-Adenosyl-L-homocysteine (R11507, EC 2.1.1.331). Catalysed by bacteriochlorophyllide d C-12(1)-methyltransferase: OO006_08445.
8,12-Diethyl-3-vinylbacteriochlorophyllide d => 12-Ethyl-8-propyl-3-vinylbacteriochlorophyllide d. 8,12-Diethyl-3-vinylbacteriochlorophyllide d + S-Adenosyl-L-methionine <=> 12-Ethyl-8-propyl-3-vinylbacteriochlorophyllide d + S-Adenosyl-L-homocysteine (R11508, EC 2.1.1.332). Catalysed by bacteriochlorophyllide d C-8(2)-methyltransferase: OO006_13050.
12-Ethyl-8-propyl-3-vinylbacteriochlorophyllide d => 12-Ethyl-8-isobutyl-3-vinylbacteriochlorophyllide d. 12-Ethyl-8-propyl-3-vinylbacteriochlorophyllide d + S-Adenosyl-L-methionine <=> 12-Ethyl-8-isobutyl-3-vinylbacteriochlorophyllide d + S-Adenosyl-L-homocysteine (R11509, EC 2.1.1.332). Catalysed by bacteriochlorophyllide d C-8(2)-methyltransferase: OO006_13050.
Links 12-Ethyl-8-isobutyl-3-vinylbacteriochlorophyllide d and 12-Ethyl-8-isobutylbacteriochlorophyllide d. 12-Ethyl-8-isobutyl-3-vinylbacteriochlorophyllide d + H2O <=> 12-Ethyl-8-isobutylbacteriochlorophyllide d (R11513, EC 4.2.1.169). Catalysed by 3-vinyl bacteriochlorophyllide hydratase: bchF (OO006_13045).
Links 12-Ethyl-8-propyl-3-vinylbacteriochlorophyllide d and 12-Ethyl-8-propylbacteriochlorophyllide d. 12-Ethyl-8-propyl-3-vinylbacteriochlorophyllide d + H2O <=> 12-Ethyl-8-propylbacteriochlorophyllide d (R11512, EC 4.2.1.169). Catalysed by 3-vinyl bacteriochlorophyllide hydratase: bchF.
Links 8,12-Diethyl-3-vinylbacteriochlorophyllide d and 8,12-Diethylbacteriochlorophyllide d. 8,12-Diethyl-3-vinylbacteriochlorophyllide d + H2O <=> 8,12-Diethylbacteriochlorophyllide d (R11511, EC 4.2.1.169). Catalysed by 3-vinyl bacteriochlorophyllide hydratase: bchF.
Links 8-Ethyl-12-methyl-3-vinylbacteriochlorophyllide d and 8-Ethyl-12-methylbacteriochlorophyllide d. 8-Ethyl-12-methyl-3-vinylbacteriochlorophyllide d + H2O <=> 8-Ethyl-12-methylbacteriochlorophyllide d (R11510, EC 4.2.1.169). Catalysed by 3-vinyl bacteriochlorophyllide hydratase: bchF.
Chlorophyllide b => Chlorophyll b. Chlorophyllide b + Phytyl diphosphate <=> Chlorophyll b + Diphosphate (R09067, EC 2.5.1.62). Catalysed by chlorophyll/bacteriochlorophyll a synthase: chlG.
Protochlorophyllide => Chlorophyllide. Chlorophyllide + Oxidized ferredoxin + 2 ADP + 2 Orthophosphate <=> Protochlorophyllide + Reduced ferredoxin + 2 ATP + 2 H2O (R06282, EC 1.3.7.7). Catalysed by light-independent protochlorophyllide reductase subunit L: bchL (OO006_01610); light-independent protochlorophyllide reductase subunit N: bchN (OO006_01600).
Divinyl chlorophyllide a => Chlorophyllide. Divinyl chlorophyllide a + NADPH + H+ <=> Chlorophyllide + NADP+ (R06272, EC 1.3.1.75). Catalysed by divinyl chlorophyllide a 8-vinyl-reductase: OO006_06365.
Divinylprotochlorophyllide => Protochlorophyllide. Divinylprotochlorophyllide + NADPH + H+ <=> Protochlorophyllide + NADP+ (R06896, EC 1.3.1.75). Catalysed by divinyl chlorophyllide a 8-vinyl-reductase: OO006_06365.
Divinylprotochlorophyllide => Protochlorophyllide. Protochlorophyllide + 2 Oxidized ferredoxin <=> Divinylprotochlorophyllide + 2 Reduced ferredoxin + 2 H+ (R11519, EC 1.3.7.13). Catalysed by 3,8-divinyl protochlorophyllide a 8-vinyl-reductase (ferredoxin): OO006_09735.
13(1)-Oxo-magnesium-protoporphyrin IX 13-monomethyl ester => Divinylprotochlorophyllide. 13(1)-Oxo-magnesium-protoporphyrin IX 13-monomethyl ester + S-Adenosyl-L-methionine <=> Divinylprotochlorophyllide + 5'-Deoxyadenosine + L-Methionine (R06270, EC 1.21.98.3). Catalysed by anaerobic magnesium-protoporphyrin IX monomethyl ester cyclase: bchE (OO006_01880).
13(1)-Hydroxy-magnesium-protoporphyrin IX 13-monomethyl ester => 13(1)-Oxo-magnesium-protoporphyrin IX 13-monomethyl ester. 13(1)-Hydroxy-magnesium-protoporphyrin IX 13-monomethyl ester + S-Adenosyl-L-methionine <=> 13(1)-Oxo-magnesium-protoporphyrin IX 13-monomethyl ester + 5'-Deoxyadenosine + L-Methionine (R06269, EC 1.21.98.3). Catalysed by anaerobic magnesium-protoporphyrin IX monomethyl ester cyclase: bchE.
Magnesium protoporphyrin monomethyl ester => 13(1)-Hydroxy-magnesium-protoporphyrin IX 13-monomethyl ester. Magnesium protoporphyrin monomethyl ester + S-Adenosyl-L-methionine + H2O <=> 13(1)-Hydroxy-magnesium-protoporphyrin IX 13-monomethyl ester + 5'-Deoxyadenosine + L-Methionine (R06268, EC 1.21.98.3). Catalysed by anaerobic magnesium-protoporphyrin IX monomethyl ester cyclase: bchE.
Fe2+ => Fe3+. Oxygen + 4 Fe2+ + 4 H+ <=> 4 Fe3+ + 2 H2O (R00078, EC 1.16.3.1). Catalysed by bacterioferritin: OO006_00460.
Cobamide coenzyme => Adenosyl cobinamide phosphate. Cobamide coenzyme + H2O <=> Adenosyl cobinamide phosphate + alpha-Ribazole (R12857). Catalysed by adenosylcobalamin phosphodiesterase: OO006_07045.
Links Bacteriochlorophyllide d and Bacteriochlorophyllide c. Bacteriochlorophyllide d + S-Adenosyl-L-methionine <=> Bacteriochlorophyllide c + S-Adenosyl-L-homocysteine (R09063, EC 2.1.1.333). Catalysed by bacteriochlorophyllide d C-20 methyltransferase: bchU (OO006_13820).
Bacteriochlorophyllide c => Bacteriochlorophyll c. Bacteriochlorophyllide c + trans,trans-Farnesyl diphosphate <=> Bacteriochlorophyll c + Diphosphate (R09064, EC 2.5.1.-). Catalysed by bacteriochlorophyll c synthase: OO006_08715.
Links Bacteriochlorophyllide d and Bacteriochlorophyll d. Bacteriochlorophyllide d + trans,trans-Farnesyl diphosphate <=> Bacteriochlorophyll d + Diphosphate (R09065, EC 2.5.1.-). Catalysed by bacteriochlorophyll c synthase: OO006_08715.

Other genes on the map:
OO006_07200: magnesium chelatase subunit
[EC:6.6.1.1]
bchD (OO006_08330): magnesium chelatase ATPase subunit
OO006_01605: ferredoxin:protochlorophyllide reductase (ATP-dependent) subunit

The pathway described above: Porphyrin metabolism - Prosthecochloris sp. SCSIO W1101
KEGG pathway prow00860
Class: Metabolism > Metabolism of cofactors and vitamins

Porphyrins are a group of chemical compounds with the backbone ring structure consisting of four linked pyrrole units. Metal complexes of porphyrins, as well as those of corrinoids with the one-carbon shorter ring structure, play important biological roles. They include iron-containing heme, magnesium-containing chlorophyll, nickel-containing coenzyme F430 and cobalt-containing cobamide (such as vitamin B12 coenzyme) as shown in this map.
